Path2Models BMID000000142360: genome-scale metabolic model of Bacillus cereus FRI-35
Generated automatically from KEGG and MetaCyc with the SuBliMinaL Toolbox for the Path2Models project (PMID 24180668). The file also holds 994 placeholder transport steps without genes, one for each metabolite, which are not listed.

The model has 1019 reactions, 1930 metabolites and 736 genes. Metabolites by compartment: intracellular 949, extracellular 948, biomass 33.
The model assigns no subsystems; reactions are grouped by the KEGG pathway of their KEGG reaction, so a group may be only a fragment of its pathway. Arrows are two-way because the pipeline did not curate directions.

Subsystems (reactions, genes):
- Purine metabolism: 81, 70
- Pyrimidine metabolism: 69, 61
- Arginine and proline metabolism: 50, 51
- Fatty acid biosynthesis: 43, 22
- Cysteine and methionine metabolism: 43, 43
- Glycolysis / Gluconeogenesis: 42, 63
- Pyruvate metabolism: 37, 64
- Amino sugar and nucleotide sugar metabolism: 33, 36
- Alanine, aspartate and glutamate metabolism: 33, 36
- Phenylalanine, tyrosine and tryptophan biosynthesis: 30, 21
- Pentose phosphate pathway: 27, 27
- Carbon fixation pathways in prokaryotes: 27, 57
- Folate biosynthesis: 27, 24
- Citrate cycle (TCA cycle): 26, 36
- Aminoacyl-tRNA biosynthesis: 26, 36
- Glycine, serine and threonine metabolism: 25, 46
- Methane metabolism: 24, 47
- Valine, leucine and isoleucine biosynthesis: 24, 17
- Glyoxylate and dicarboxylate metabolism: 23, 27
- Tryptophan metabolism: 23, 24
- Butanoate metabolism: 23, 37
- Valine, leucine and isoleucine degradation: 22, 27
- Reactions with no subsystem: 22, 50
- One carbon pool by folate: 22, 15
- Propanoate metabolism: 21, 27
- Starch and sucrose metabolism: 20, 20
- Nitrogen metabolism: 20, 21
- Glycerophospholipid metabolism: 20, 23
- Fatty acid degradation: 19, 12
- Pantothenate and CoA biosynthesis: 19, 24
- Porphyrin and chlorophyll metabolism: 19, 21
- Carbon fixation in photosynthetic organisms: 18, 22
- Ubiquinone and other terpenoid-quinone biosynthesis: 18, 17
- Terpenoid backbone biosynthesis: 17, 16
- Tyrosine metabolism: 17, 12
- Lysine biosynthesis: 17, 23
- Biotin metabolism: 17, 18
- Histidine metabolism: 16, 18
- Nicotinate and nicotinamide metabolism: 16, 13
- Fatty acid elongation: 14, 7
- Peptidoglycan biosynthesis: 14, 18
- Phenylalanine metabolism: 14, 18
- Fructose and mannose metabolism: 13, 10
- Inositol phosphate metabolism: 13, 11
- Thiamine metabolism: 13, 13
- Galactose metabolism: 11, 14
- Selenocompound metabolism: 10, 15
- Glutathione metabolism: 9, 8
- Benzoate degradation: 9, 16
- Sulfur metabolism: 9, 8
- Glycerolipid metabolism: 9, 10
- Riboflavin metabolism: 9, 5
- Vitamin B6 metabolism: 9, 5
- Streptomycin biosynthesis: 8, 9
- D-Glutamine and D-glutamate metabolism: 7, 9
- beta-Alanine metabolism: 7, 7
- Xylene degradation: 7, 7
- Biosynthesis of unsaturated fatty acids: 6, 13
- Lysine degradation: 6, 10
- Taurine and hypotaurine metabolism: 6, 8
- C5-Branched dibasic acid metabolism: 6, 11
- Aminobenzoate degradation: 5, 8
- Dioxin degradation: 4, 6
- Phosphonate and phosphinate metabolism: 4, 4
- D-Alanine metabolism: 4, 8
- Polyketide sugar unit biosynthesis: 4, 4
- Lipoic acid metabolism: 4, 3
- Pentose and glucuronate interconversions: 3, 5
- Synthesis and degradation of ketone bodies: 3, 5
- Biosynthesis of siderophore group nonribosomal peptides: 3, 4
- Cyanoamino acid metabolism: 3, 8
- Glucosinolate biosynthesis: 3, 3
- Isoquinoline alkaloid biosynthesis: 3, 5
- Styrene degradation: 3, 4
- D-Arginine and D-ornithine metabolism: 3, 2
- Chloroalkane and chloroalkene degradation: 3, 5
- Nitrotoluene degradation: 3, 1
- Penicillin and cephalosporin biosynthesis: 2, 2
- Novobiocin biosynthesis: 2, 4
- Tropane, piperidine and pyridine alkaloid biosynthesis: 2, 3
- Lipopolysaccharide biosynthesis: 2, 1
- Arachidonic acid metabolism: 2, 1
- Naphthalene degradation: 2, 3
- Sesquiterpenoid and triterpenoid biosynthesis: 2, 1
- Primary bile acid biosynthesis: 2, 1
- Ether lipid metabolism: 2, 1
- Retinol metabolism: 2, 2
- Ascorbate and aldarate metabolism: 1, 2
- Atrazine degradation: 1, 3
- Caprolactam degradation: 1, 1
- Benzoxazinoid biosynthesis: 1, 1
- Butirosin and neomycin biosynthesis: 1, 2
- Biosynthesis of vancomycin group antibiotics: 1, 1
- Tetracycline biosynthesis: 1, 6
- Aflatoxin biosynthesis: 1, 6
- Chlorocyclohexane and chlorobenzene degradation: 1, 2
- Zeatin biosynthesis: 1, 1
- Biosynthesis of ansamycins: 1, 2
- Geraniol degradation: 1, 1

Biomass reaction BIOMASS_REACTION: glycine + L-tyrosine zwitterion + L-aspartate(1-) + L-lysinium(1+) + L-threonine zwitterion + L-isoleucine zwitterion + L-leucine zwitterion + L-valine zwitterion + L-argininium(1+) + L-asparagine zwitterion + glutamate(1-) + L-glutamine zwitterion + L-proline + L-histidine zwitterion + L-alanine zwitterion + L-serine + L-cysteine zwitterion + L-methionine zwitterion + L-phenylalanine + L-tryptophan zwitterion + AMP + GMP(3-) + CMP + UMP(2-) + dAMP + dGMP(2-) + dCMP(2-) + dTMP + glycogen + ATP => ADP + phosphate + biomass